Phenylalanine metabolism in Turneriella parva (strain ATCC BAA-1111 / DSM 21527 / NCTC 11395 / H)
Subsystem of Path2Models BMID000000142163, a genome-scale metabolic model of Turneriella parva (strain ATCC BAA-1111 / DSM 21527 / NCTC 11395 / H). It holds 8 reactions and 7 genes.
The model assigns no subsystems; reactions are grouped by the KEGG pathway of their KEGG reaction, so a group may be only a fragment of its pathway. Arrows are two-way because the pipeline did not curate directions.

1. Phenethylamine:oxygen oxidoreductase (deaminating), EC 1.4.3.21, 1.4.3.22, 1.4.3.4, 1.4.3.6
   H2O + dioxygen + phenylethylamine ⇌ NH4(+) + hydrogen peroxide + phenylacetaldehyde  (intracellular)
   Genes: Turpa_0858

2. 2-phenylacetamide amidohydrolase, EC 3.5.1.4
   H(+) + H2O + 2-phenylacetamide ⇌ H(+) + NH4(+) + phenylacetate  (intracellular)
   Genes: Turpa_1987

3. L-phenylalanine:NAD+ oxidoreductase (deaminating), EC 1.4.1.20, 1.4.1.9
   H2O + NAD(+) + L-phenylalanine ⇌ H(+) + NADH(2-) + NH4(+) + keto-phenylpyruvate  (intracellular)
   Genes: Turpa_0113 or Turpa_3993

4. (S)-3-hydroxyacyl-CoA:NAD+ oxidoreductase, EC 1.1.1.157, 1.1.1.35
   H(+) + NADH(2-) + 3-oxoadipyl-CoA(5-) ⇌ 3-hydroxyadipyl-CoA + NAD(+)  (intracellular)
   Genes: Turpa_0671

5. (3S)-3-hydroxyacyl-CoA hydro-lyase, EC 4.2.1.17
   H2O + 2,3-didehydroadipoyl-CoA ⇌ 3-hydroxyadipyl-CoA  (intracellular)
   Genes: Turpa_0400 or Turpa_2144

6. L-Phenylalanine:oxygen oxidoreductase (deaminating), EC 1.4.3.2
   H2O + dioxygen + L-phenylalanine ⇌ NH4(+) + keto-phenylpyruvate + hydrogen peroxide  (intracellular)
   Genes: Turpa_0113 or Turpa_3993

7. L-Phenylalanine:2-oxoglutarate aminotransferase, EC 2.6.1.1, 2.6.1.24, 2.6.1.42, 2.6.1.5, 2.6.1.57, 2.6.1.58, 2.6.1.60, 2.6.1.7, 2.6.1.9
   2-oxoglutarate + L-phenylalanine ⇌ keto-phenylpyruvate + L-glutamate  (intracellular)
   Genes: Turpa_3993 or Turpa_0113

8. L-phenylalanine:pyruvate aminotransferase, EC 2.6.1.58
   pyruvate + L-phenylalanine ⇌ keto-phenylpyruvate + L-alanine zwitterion  (intracellular)
   Genes: Turpa_0113 or Turpa_3993